Pathway: Metabolic pathways - Rhizobium tropici (part 9 of 10)
KEGG pathway rtr01100
Organism: Rhizobium tropici (Prokaryotes > Bacteria > Alphaproteobacteria > Rhizobium)
Genes are placed on KEGG's reference pathway by orthology. The organism may not use every step.

Further reactions
Urea <=> Urea-1-carboxylate. ATP + Urea + HCO3- <=> ADP + Orthophosphate + Urea-1-carboxylate (R00774, EC 6.3.4.6). Catalysed by urea/guanidine carboxylase: uca (RTCIAT899_PC07770).
Urea-1-carboxylate <=> CO2. Urea-1-carboxylate + H2O <=> 2 CO2 + 2 Ammonia (R00005, EC 3.5.1.54). Catalysed by allophanate hydrolase: RTCIAT899_PC07775, RTCIAT899_PC08545.
Urea <=> HCO3-. Urea + 2 H2O <=> HCO3- + 2 Ammonia (R13420, EC 3.5.1.5). Catalysed by urease subunit alpha: ureC (RTCIAT899_CH13815); urease subunit beta: ureB (RTCIAT899_CH13830); urease subunit gamma: ureA (RTCIAT899_CH13840).
HCO3- <=> CO2. HCO3- + H+ <=> CO2 + H2O (R10092, EC 4.2.1.1). Catalysed by carbonic anhydrase: RTCIAT899_CH18615, RTCIAT899_PB01125, RTCIAT899_PC06235.
Starch <=> alpha-D-Glucose. Starch + H2O <=> D-Glucose + Starch (R01790, EC 3.2.1.3). Catalysed by glucoamylase: RTCIAT899_PC09145.
Starch <=> Dextrin. Starch <=> Dextrin + Maltose (R02112, EC 3.2.1.1, 3.2.1.133). Catalysed by cyclomaltodextrinase / maltogenic alpha-amylase / neopullulanase: RTCIAT899_PC06070; maltose alpha-D-glucosyltransferase / alpha-amylase: treS (RTCIAT899_CH12010).
Cyclomaltodextrin <=> Maltodextrin. Cyclomaltodextrin + H2O <=> Maltodextrin (R03122, EC 3.2.1.54). Catalysed by cyclomaltodextrinase / maltogenic alpha-amylase / neopullulanase: RTCIAT899_PC06070.
Maltodextrin <=> Maltose. Maltodextrin + H2O <=> Maltose (R11262, EC 3.2.1.1, 3.2.1.133). Catalysed by cyclomaltodextrinase / maltogenic alpha-amylase / neopullulanase: RTCIAT899_PC06070; maltose alpha-D-glucosyltransferase / alpha-amylase: treS.
Maltose <=> D-Glucose. Maltose + H2O <=> 2 D-Glucose (R00028, EC 3.2.1.20). Catalysed by alpha-glucosidase: RTCIAT899_CH03490, RTCIAT899_CH13065.
Maltose <=> alpha,alpha-Trehalose (R01557, EC 5.4.99.16). Catalysed by maltose alpha-D-glucosyltransferase / alpha-amylase: treS.
4a-Hydroxytetrahydrobiopterin <=> Dihydrobiopterin. 4a-Hydroxytetrahydrobiopterin <=> Dihydrobiopterin + H2O (R04734, EC 4.2.1.96). Catalysed by 4a-hydroxytetrahydrobiopterin dehydratase: RTCIAT899_CH17040.
Tetrahydrobiopterin <=> 7,8-Dihydrobiopterin. Tetrahydrobiopterin + NADP+ <=> 7,8-Dihydrobiopterin + NADPH + H+ (R11765, EC 1.5.1.3). Catalysed by dihydrofolate reductase: folA.
L-Ornithine <=> L-Proline. L-Ornithine <=> L-Proline + Ammonia (R00671, EC 4.3.1.12). Catalysed by ornithine cyclodeaminase: RTCIAT899_PC06950.
Naringenin <=> Naringenin 7-O-beta-D-glucoside. Naringenin 7-O-beta-D-glucoside + H2O <=> Naringenin + beta-D-Glucose (R13081, EC 3.2.1.21). Catalysed by beta-glucosidase: RTCIAT899_PA00835, RTCIAT899_PC05495, RTCIAT899_PC08655; beta-glucosidase: RTCIAT899_CH15530.
Tyramine <=> 4-Hydroxyphenylacetaldehyde. Tyramine + H2O + Oxygen <=> 4-Hydroxyphenylacetaldehyde + Ammonia + Hydrogen peroxide (R02382, EC 1.4.3.4). Catalysed by monoamine oxidase: RTCIAT899_CH15020, iaaM.
(2R)-3-Sulfolactate <=> 3-Sulfopyruvate. (2R)-3-Sulfolactate + NADP+ <=> 3-Sulfopyruvate + NADPH + H+ (R07137, EC 1.1.1.338). Catalysed by (2R)-3-sulfolactate dehydrogenase (NADP+): RTCIAT899_CH17445.
(S)-4-Hydroxymandelonitrile <=> Dhurrin. Dhurrin + H2O <=> (S)-4-Hydroxymandelonitrile + beta-D-Glucose (R10035, EC 3.2.1.21). Catalysed by beta-glucosidase: RTCIAT899_PA00835, RTCIAT899_PC05495, RTCIAT899_PC08655; beta-glucosidase: RTCIAT899_CH15530.
Reduced FMN <=> FMN. Reduced FMN + NADP+ <=> FMN + NADPH + H+ (R05706, EC 1.5.1.38). Catalysed by FMN reductase: RTCIAT899_PA00750, RTCIAT899_PB00210, RTCIAT899_PB02705, msuE.
Reduced FMN <=> Dimethylbenzimidazole. Reduced FMN + Oxygen <=> Dimethylbenzimidazole + D-Erythrose 4-phosphate + H2O (R09083, EC 1.13.11.79). Catalysed by 5,6-dimethylbenzimidazole synthase: bluB (RTCIAT899_CH12935).
Reduced FMN <=> Prenylated FMNH2. Dimethylallyl phosphate + Reduced FMN <=> Prenylated FMNH2 + Orthophosphate (R11225, EC 2.5.1.129). Catalysed by flavin prenyltransferase: RTCIAT899_PC08445.
2-Hydroxyhepta-2,4-dienedioate <=> 2,4-Dihydroxyhept-2-enedioate. 2-Hydroxyhepta-2,4-dienedioate + H2O <=> 2,4-Dihydroxyhept-2-enedioate (R06897, EC 4.2.1.-). Catalysed by 2-oxo-hept-3-ene-1,7-dioate hydratase: hpaH1 (RTCIAT899_PC03840), hpaH2 (RTCIAT899_PC07965).
2-Oxohept-3-enedioate <=> 2,4-Dihydroxyhept-2-enedioate. 2-Oxohept-3-enedioate + H2O <=> 2,4-Dihydroxyhept-2-enedioate (R04132, EC 4.2.1.-). Catalysed by 2-oxo-hept-3-ene-1,7-dioate hydratase: hpaH1, hpaH2.
S-(Hydroxymethyl)glutathione <=> S-Formylglutathione. S-(Hydroxymethyl)glutathione + NAD+ <=> S-Formylglutathione + NADH + H+ (R06983, EC 1.1.1.284). Catalysed by S-(hydroxymethyl)glutathione dehydrogenase / alcohol dehydrogenase: RTCIAT899_CH09520, RTCIAT899_PC05295.
S-Formylglutathione <=> Formate. S-Formylglutathione + H2O <=> Formate + Glutathione (R00527, EC 3.1.2.12). Catalysed by S-formylglutathione hydrolase: fghA (RTCIAT899_CH09530).
Methylamine <=> N-Methyl-L-glutamate. Methylamine + L-Glutamate <=> Ammonia + N-Methyl-L-glutamate (R01586, EC 2.1.1.21). Catalysed by methylamine---glutamate N-methyltransferase subunit A: RTCIAT899_PC09310; methylamine---glutamate N-methyltransferase subunit B: RTCIAT899_PC09305; methylamine---glutamate N-methyltransferase subunit C: RTCIAT899_PC09300.
N-Methyl-L-glutamate <=> Formaldehyde. N-Methyl-L-glutamate + Acceptor + H2O <=> L-Glutamate + Formaldehyde + Reduced acceptor (R00609, EC 1.5.99.5). Catalysed by methylglutamate dehydrogenase subunit A: RTCIAT899_CH13910, RTCIAT899_PC09325; methylglutamate dehydrogenase subunit B: RTCIAT899_CH13905, RTCIAT899_PC09330; methylglutamate dehydrogenase subunit C: RTCIAT899_CH13900, RTCIAT899_PC09335; methylglutamate dehydrogenase subunit D: RTCIAT899_CH13895, RTCIAT899_PC09340.
Trimethylamine <=> Trimethylamine N-oxide. Trimethylamine + NADPH + H+ + Oxygen <=> Trimethylamine N-oxide + NADP+ + H2O (R05623, EC 1.14.13.148). Catalysed by trimethylamine monooxygenase: RTCIAT899_PC09260.
D-Galacturonate <=> D-Galactaro-1,5-lactone. D-Galacturonate + NAD+ <=> D-Galactaro-1,5-lactone + NADH + H+ (R10841, EC 1.1.1.203). Catalysed by uronate dehydrogenase: RTCIAT899_PC04090.
Molybdoenzyme molybdenum cofactor <=> Guanylyl molybdenum cofactor. Molybdoenzyme molybdenum cofactor + GTP <=> Guanylyl molybdenum cofactor + Diphosphate (R11581, EC 2.7.7.77). Catalysed by molybdenum cofactor guanylyltransferase: mobA (RTCIAT899_CH10260).
Dopamine <=> 3,4-Dihydroxyphenylacetaldehyde. Dopamine + H2O + Oxygen <=> 3,4-Dihydroxyphenylacetaldehyde + Ammonia + Hydrogen peroxide (R04300, EC 1.4.3.4). Catalysed by monoamine oxidase: RTCIAT899_CH15020, iaaM.
3-Methoxytyramine <=> 3-Methoxy-4-hydroxyphenylacetaldehyde. 3-Methoxytyramine + H2O + Oxygen <=> 3-Methoxy-4-hydroxyphenylacetaldehyde + Hydrogen peroxide + Ammonia (R04890, EC 1.4.3.4). Catalysed by monoamine oxidase: RTCIAT899_CH15020, iaaM.
5-Oxoproline <=> L-Glutamate. ATP + 5-Oxoproline + 2 H2O <=> ADP + Orthophosphate + L-Glutamate (R00251, EC 3.5.2.9). Catalysed by 5-oxoprolinase (ATP-hydrolysing): RTCIAT899_PC07330.
Propanoate <=> Propanoyl-CoA. ATP + Propanoate + CoA <=> AMP + Diphosphate + Propanoyl-CoA (R00925, EC 6.2.1.1). Catalysed by acetyl-CoA synthetase: RTCIAT899_CH16250, acsA.
Propanoate <=> Propanoyl phosphate. ATP + Propanoate <=> ADP + Propanoyl phosphate (R01353, EC 2.7.2.1). Catalysed by acetate kinase: ackA.
D-Tagatose 6-phosphate <=> D-Fructose 6-phosphate (R11623, EC 5.1.3.40). Catalysed by D-tagatose 6-phosphate 4-epimerase: RTCIAT899_PC02660.
myo-Inositol 4-phosphate <=> myo-Inositol. myo-Inositol 4-phosphate + H2O <=> myo-Inositol + Orthophosphate (R01186, EC 3.1.3.25). Catalysed by myo-inositol-1(or 4)-monophosphatase: RTCIAT899_CH04040, RTCIAT899_CH14880.
Glycerone <=> Glycerone phosphate. Phosphoenolpyruvate + Glycerone <=> Pyruvate + Glycerone phosphate (R01012, EC 2.7.1.121). Catalysed by phosphoenolpyruvate---glycerone phosphotransferase subunit DhaK: RTCIAT899_PA00885, RTCIAT899_PC04800; phosphoenolpyruvate---glycerone phosphotransferase subunit DhaL: RTCIAT899_PA00890, RTCIAT899_PC04795.
4-Aminobutyraldehyde <=> 4-Aminobutanoate. 4-Aminobutyraldehyde + NADP+ + H2O <=> 4-Aminobutanoate + NADPH + H+ (R01986, EC 1.2.1.3). Catalysed by aldehyde dehydrogenase (NAD+): RTCIAT899_PC00075, RTCIAT899_PC01250, RTCIAT899_PC06200, RTCIAT899_PC08335.
4-Aminobutyraldehyde <=> 4-Aminobutanoate. 4-Aminobutyraldehyde + NAD+ + H2O <=> 4-Aminobutanoate + NADH + H+ (R02549, EC 1.2.1.19, 1.2.1.3). Catalysed by aldehyde dehydrogenase (NAD+): RTCIAT899_PC00075, RTCIAT899_PC01250, RTCIAT899_PC06200, RTCIAT899_PC08335; aminobutyraldehyde dehydrogenase: RTCIAT899_CH15665.
Putrescine <=> 4-Aminobutyraldehyde. Putrescine + Pyruvate <=> 4-Aminobutyraldehyde + L-Alanine (R08714, EC 2.6.1.113). Catalysed by putrescine---pyruvate transaminase: bioA (RTCIAT899_CH05600), RTCIAT899_PC03880.
5-Hydroxy-N-formylkynurenine <=> 5-Hydroxykynurenine. 5-Hydroxy-N-formylkynurenine + H2O <=> 5-Hydroxykynurenine + Formate (R04911, EC 3.5.1.9). Catalysed by arylformamidase: RTCIAT899_PC06625.
L-Noradrenaline <=> 3,4-Dihydroxymandelaldehyde. L-Noradrenaline + H2O + Oxygen <=> 3,4-Dihydroxymandelaldehyde + Ammonia + Hydrogen peroxide (R02532, EC 1.4.3.4). Catalysed by monoamine oxidase: RTCIAT899_CH15020, iaaM.
3,4-Dihydroxymandelaldehyde <=> L-Adrenaline. L-Adrenaline + H2O + Oxygen <=> 3,4-Dihydroxymandelaldehyde + Methylamine + Hydrogen peroxide (R02919, EC 1.4.3.4). Catalysed by monoamine oxidase: RTCIAT899_CH15020, iaaM.
L-Metanephrine <=> 3-Methoxy-4-hydroxyphenylglycolaldehyde. L-Metanephrine + H2O + Oxygen <=> 3-Methoxy-4-hydroxyphenylglycolaldehyde + Hydrogen peroxide + Methylamine (R04894, EC 1.4.3.4). Catalysed by monoamine oxidase: RTCIAT899_CH15020, iaaM.
3,4-Dihydroxymandelaldehyde <=> 3,4-Dihydroxyphenylethyleneglycol. 3,4-Dihydroxyphenylethyleneglycol + NAD+ <=> 3,4-Dihydroxymandelaldehyde + NADH + H+ (R04880, EC 1.1.1.1). Catalysed by alcohol dehydrogenase: RTCIAT899_CH05160, RTCIAT899_PB00810; S-(hydroxymethyl)glutathione dehydrogenase / alcohol dehydrogenase: RTCIAT899_CH09520, RTCIAT899_PC05295; alcohol dehydrogenase, propanol-preferring: RTCIAT899_CH05160, RTCIAT899_PC08675.
L-Normetanephrine <=> 3-Methoxy-4-hydroxyphenylglycolaldehyde. L-Normetanephrine + H2O + Oxygen <=> 3-Methoxy-4-hydroxyphenylglycolaldehyde + Ammonia + Hydrogen peroxide (R04893, EC 1.4.3.4). Catalysed by monoamine oxidase: RTCIAT899_CH15020, iaaM.
Creatinine <=> Creatine. Creatinine + H2O <=> Creatine (R01884, EC 3.5.2.10). Catalysed by creatinine amidohydrolase: RTCIAT899_CH15425, RTCIAT899_PC06245.
Creatinine <=> N-Methylhydantoin. Creatinine + H2O <=> N-Methylhydantoin + Ammonia (R02922, EC 3.5.4.21). Catalysed by cytosine/creatinine deaminase: RTCIAT899_PC01405, RTCIAT899_PC03580, RTCIAT899_PC06270.
N-Methylhydantoin <=> N-Carbamoylsarcosine. ATP + N-Methylhydantoin + 2 H2O <=> ADP + Orthophosphate + N-Carbamoylsarcosine (R03187, EC 3.5.2.14). Catalysed by N-methylhydantoinase A: RTCIAT899_PC02325, RTCIAT899_PC08425; N-methylhydantoinase B: RTCIAT899_PC02320, RTCIAT899_PC08420.
L-Glutamate 5-semialdehyde <=> L-Glutamate. L-Glutamate 5-semialdehyde + NAD+ + H2O <=> L-Glutamate + NADH + H+ (R00245, EC 1.2.1.88). Catalysed by RHH-type transcriptional regulator, proline utilization regulon repressor / proline dehydrogenase / delta 1-pyrroline-5-carboxylate dehydrogenase: putA.
3'-Phosphoadenylyl sulfate <=> Adenylyl sulfate. 3'-Phosphoadenylyl sulfate + H2O <=> Adenylyl sulfate + Orthophosphate (R00508, EC 3.1.3.7). Catalysed by 3'(2'), 5'-bisphosphate nucleotidase: cysQ (RTCIAT899_CH13915).
D-Tagatose <=> D-Tagatose 6-phosphate. ATP + D-Tagatose <=> ADP + D-Tagatose 6-phosphate (R02927, EC 2.7.1.101). Catalysed by tagatose kinase: RTCIAT899_PC02655.
D-Galactose <=> D-Galactono-1,4-lactone. D-Galactose + NAD+ <=> D-Galactono-1,4-lactone + NADH + H+ (R01094, EC 1.1.1.48). Catalysed by D-galactose 1-dehydrogenase: RTCIAT899_CH06205; galactose dehydrogenase: RTCIAT899_CH04105.
D-Galactose <=> D-Galactono-1,4-lactone. D-Galactose + NADP+ <=> D-Galactono-1,4-lactone + NADPH + H+ (R01097, EC 1.1.1.120, 1.1.1.48). Catalysed by D-galactose 1-dehydrogenase: RTCIAT899_CH06205; galactose dehydrogenase: RTCIAT899_CH04105.
UDP-L-arabinose <=> UDP-L-arabinofuranose (R09009, EC 5.4.99.9). Catalysed by UDP-galactopyranose mutase: glf.
Arabinan <=> L-Arabinose. Arabinan + H2O <=> Arabinan + L-Arabinose (R01762, EC 3.2.1.55). Catalysed by alpha-L-arabinofuranosidase: RTCIAT899_PC04400.
Lactose <=> alpha-D-Glucose + D-Galactose. Lactose + H2O <=> alpha-D-Glucose + D-Galactose (R01678, EC 3.2.1.23). Catalysed by beta-galactosidase: RTCIAT899_PC07190.
Raffinose <=> Sucrose. Raffinose + H2O <=> D-Galactose + Sucrose (R01103, EC 3.2.1.22). Catalysed by alpha-galactosidase: RTCIAT899_PC07200, RTCIAT899_PC07225.
Melibiose <=> D-Glucose. Melibiose + H2O <=> D-Galactose + D-Glucose (R01101, EC 3.2.1.22). Catalysed by alpha-galactosidase: RTCIAT899_PC07200, RTCIAT899_PC07225.
D-Gal alpha 1->6D-Gal alpha 1->6D-Glucose <=> D-Galactose. D-Gal alpha 1->6D-Gal alpha 1->6D-Glucose + H2O <=> D-Galactose + Melibiose (R05549, EC 3.2.1.22). Catalysed by alpha-galactosidase: RTCIAT899_PC07200, RTCIAT899_PC07225.
Raffinose <=> Stachyose. Stachyose + H2O <=> Raffinose + D-Galactose (R03634, EC 3.2.1.22). Catalysed by alpha-galactosidase: RTCIAT899_PC07200, RTCIAT899_PC07225.
sn-Glycerol 3-phosphate <=> Glycerone phosphate. sn-Glycerol 3-phosphate + NAD+ <=> Glycerone phosphate + NADH + H+ (R00842, EC 1.1.1.94). Catalysed by glycerol-3-phosphate dehydrogenase (NAD(P)+): RTCIAT899_CH16905.
sn-Glycerol 3-phosphate <=> Glycerone phosphate. sn-Glycerol 3-phosphate + NADP+ <=> Glycerone phosphate + NADPH + H+ (R00844, EC 1.1.1.94). Catalysed by glycerol-3-phosphate dehydrogenase (NAD(P)+): RTCIAT899_CH16905.
sn-Glycerol 3-phosphate <=> Glycerol. ATP + Glycerol <=> ADP + sn-Glycerol 3-phosphate (R00847, EC 2.7.1.30). Catalysed by glycerol kinase: glpK (RTCIAT899_CH13185), RTCIAT899_PC06430.
sn-Glycerol 3-phosphate <=> Glycerone phosphate. sn-Glycerol 3-phosphate + FAD <=> Glycerone phosphate + FADH2 (R00848, EC 1.1.5.3). Catalysed by glycerol-3-phosphate dehydrogenase: RTCIAT899_CH16680, RTCIAT899_PC00415, RTCIAT899_PC05610.
sn-Glycerol 3-phosphate <=> 1-Acyl-sn-glycerol 3-phosphate. Acyl phosphate + sn-Glycerol 3-phosphate <=> 1-Acyl-sn-glycerol 3-phosphate + Orthophosphate (R12241, EC 2.3.1.275). Catalysed by acyl phosphate:glycerol-3-phosphate acyltransferase: plsY (RTCIAT899_CH07110).
1,2-Diacyl-sn-glycerol <=> Phosphatidate. ATP + 1,2-Diacyl-sn-glycerol <=> ADP + Phosphatidate (R02240, EC 2.7.1.107). Catalysed by diacylglycerol kinase (ATP): RTCIAT899_CH10360.
N-Acetyl-D-glucosamine 6-phosphate <=> D-Glucosamine 6-phosphate. N-Acetyl-D-glucosamine 6-phosphate + H2O <=> D-Glucosamine 6-phosphate + Acetate (R02059, EC 3.5.1.25). Catalysed by N-acetylglucosamine-6-phosphate deacetylase: nagA (RTCIAT899_CH17905).
N-Acetyl-D-glucosamine 6-phosphate <=> N-Acetylmuramic acid 6-phosphate. (R)-Lactate + N-Acetyl-D-glucosamine 6-phosphate <=> N-Acetylmuramic acid 6-phosphate + H2O (R08555, EC 4.2.1.126). Catalysed by N-acetylmuramic acid 6-phosphate etherase: murQ (RTCIAT899_PC03315).
1-Aminocyclopropane-1-carboxylate <=> 2-Oxobutanoate. 1-Aminocyclopropane-1-carboxylate + H2O <=> 2-Oxobutanoate + Ammonia (R00997, EC 3.5.99.7). Catalysed by 1-aminocyclopropane-1-carboxylate deaminase: acdS (RTCIAT899_PB01615).
Lactosylceramide <=> Globotriaosylceramide. H2O + Globotriaosylceramide <=> D-Galactose + Lactosylceramide (R05961, EC 3.2.1.22). Catalysed by alpha-galactosidase: RTCIAT899_PC07200, RTCIAT899_PC07225.
Globotriaosylceramide <=> Globoside. H2O + Globoside <=> N-Acetyl-D-galactosamine + Globotriaosylceramide (R05963, EC 3.2.1.52). Catalysed by hexosaminidase: RTCIAT899_CH01535, RTCIAT899_PC04180.
GM3 <=> GM2. GM2 + H2O <=> GM3 + N-Acetyl-D-galactosamine (R06004, EC 3.2.1.52). Catalysed by hexosaminidase: RTCIAT899_CH01535, RTCIAT899_PC04180.
CDP-diacylglycerol <=> Phosphatidylglycerophosphate. CDP-diacylglycerol + sn-Glycerol 3-phosphate <=> CMP + Phosphatidylglycerophosphate (R01801, EC 2.7.8.5). Catalysed by CDP-diacylglycerol---glycerol-3-phosphate 3-phosphatidyltransferase: pgsA (RTCIAT899_CH06285).
Cardiolipin <=> Phosphatidylglycerol. 2 Phosphatidylglycerol <=> Cardiolipin + Glycerol (R07390, EC 2.7.8.-). Catalysed by cardiolipin synthase A/B: cls (RTCIAT899_PC04100).
D-Glucose 6-phosphate <=> D-Glucose. ATP + D-Glucose <=> ADP + D-Glucose 6-phosphate (R00299, EC 2.7.1.2). Catalysed by glucokinase: glk; glucokinase: RTCIAT899_PC01890.
D-Glucose 6-phosphate <=> D-Fructose 6-phosphate (R00771, EC 5.3.1.9). Catalysed by glucose-6-phosphate isomerase: pgi.
D-Ornithine <=> 5-Amino-2-oxopentanoic acid. D-Ornithine + 2-Oxo acid <=> 5-Amino-2-oxopentanoic acid + D-Amino acid (R02459, EC 2.6.1.21). Catalysed by D-alanine transaminase: RTCIAT899_CH08685.
Lactosylceramide <=> Glucosylceramide. Lactosylceramide + H2O <=> Glucosylceramide + D-Galactose (R03355, EC 3.2.1.23). Catalysed by beta-galactosidase: RTCIAT899_PC07190.
Lactosylceramide sulfate <=> Gangliotriaosylceramide-II3 sulfate. Gangliotriaosylceramide-II3 sulfate + H2O <=> Lactosylceramide sulfate + N-Acetyl-D-galactosamine (R12963, EC 3.2.1.52). Catalysed by hexosaminidase: RTCIAT899_CH01535, RTCIAT899_PC04180.
Glutathione <=> Cys-Gly. Glutathione + H2O <=> Cys-Gly + L-Glutamate (R00494, EC 3.4.19.13). Catalysed by gamma-glutamyltranspeptidase / glutathione hydrolase: ggt1 (RTCIAT899_CH14345), ggt2 (RTCIAT899_PC01265), RTCIAT899_PC03070, RTCIAT899_PC06525.
Cys-Gly <=> Glycine + L-Cysteine. Cys-Gly + H2O <=> L-Cysteine + Glycine (R00899, EC 3.4.11.1, 3.4.11.2). Catalysed by leucyl aminopeptidase: RTCIAT899_CH01380, RTCIAT899_CH06190; aminopeptidase N: pepN (RTCIAT899_CH05505).
Glutathione <=> (5-L-Glutamyl)-L-amino acid. Glutathione + L-Amino acid <=> Cys-Gly + (5-L-Glutamyl)-L-amino acid (R01262, EC 2.3.2.2). Catalysed by gamma-glutamyltranspeptidase / glutathione hydrolase: ggt1, ggt2, RTCIAT899_PC03070, RTCIAT899_PC06525.
Glutathione <=> R-S-Glutathione. RX + Glutathione <=> Halide + R-S-Glutathione (R03522, EC 2.5.1.18). Catalysed by glutathione S-transferase: RTCIAT899_CH01925, RTCIAT899_CH05010, RTCIAT899_CH05030, RTCIAT899_CH05170, RTCIAT899_CH06305, RTCIAT899_CH09920, RTCIAT899_CH10300, gst (RTCIAT899_CH11165), RTCIAT899_CH16235, RTCIAT899_CH16980, RTCIAT899_CH18030, RTCIAT899_PC00085, RTCIAT899_PC01350, RTCIAT899_PC04125.
R-S-Glutathione <=> R-S-Cysteinylglycine. R-S-Glutathione + H2O <=> R-S-Cysteinylglycine + L-Glutamate (R03916, EC 2.3.2.2). Catalysed by gamma-glutamyltranspeptidase / glutathione hydrolase: ggt1, ggt2, RTCIAT899_PC03070, RTCIAT899_PC06525.
R-S-Cysteinylglycine <=> S-Substituted L-cysteine. R-S-Cysteinylglycine + H2O <=> S-Substituted L-cysteine + Glycine (R04951, EC 3.4.11.1, 3.4.11.2). Catalysed by leucyl aminopeptidase: RTCIAT899_CH01380, RTCIAT899_CH06190; aminopeptidase N: pepN.
Glutathione disulfide <=> Glutathione. 2 Glutathione + NADP+ <=> Glutathione disulfide + NADPH + H+ (R00115, EC 1.8.1.7). Catalysed by glutathione reductase (NADPH): gor (RTCIAT899_CH10170).
Glutathione <=> 5-Oxoproline + Cys-Gly. Glutathione <=> Cys-Gly + 5-Oxoproline (R11861, EC 4.3.2.7). Catalysed by glutathione-specific gamma-glutamylcyclotransferase: RTCIAT899_CH16415.
Glutathione disulfide <=> Glutathione. Hydrogen peroxide + 2 Glutathione <=> Glutathione disulfide + 2 H2O (R00274, EC 1.11.1.9). Catalysed by glutathione peroxidase: gpo (RTCIAT899_PC02940).
Glutathione disulfide <=> Glutathione. 2 Glutathione + ROOH <=> Glutathione disulfide + H2O + ROH (R12578, EC 1.11.1.27). Catalysed by glutaredoxin/glutathione-dependent peroxiredoxin: RTCIAT899_CH04670.
L-Fucose <=> L-Fucono-1,5-lactone. L-Fucose + NAD+ <=> L-Fucono-1,5-lactone + NADH + H+ (R08926, EC 1.1.1.122). Catalysed by D-threo-aldose 1-dehydrogenase: RTCIAT899_PC07180.
Nitroalkane <=> Nitrite. Ethylnitronate + Oxygen + Reduced FMN <=> Acetaldehyde + Nitrite + FMN + H2O (R00025, EC 1.13.12.16). Catalysed by nitronate monooxygenase: RTCIAT899_CH02825, RTCIAT899_CH15000.
Peptide <=> L-Proline. Peptide + H2O <=> L-Proline + Peptide (R00135, EC 3.4.11.5). Catalysed by proline iminopeptidase: RTCIAT899_CH05970, RTCIAT899_CH09410, RTCIAT899_PC01390.
(R)-Malate <=> Pyruvate. (R)-Malate + NAD+ <=> Pyruvate + CO2 + NADH + H+ (R00215, EC 1.1.1.83). Catalysed by tartrate dehydrogenase/decarboxylase / D-malate dehydrogenase: RTCIAT899_PC08340.
4-Hydroxy-2-oxoglutarate <=> Glyoxylate. 4-Hydroxy-2-oxoglutarate <=> Pyruvate + Glyoxylate (R00470, EC 4.1.3.42). Catalysed by 2-dehydro-3-deoxyphosphogluconate aldolase / (4S)-4-hydroxy-2-oxoglutarate aldolase: RTCIAT899_CH15490.
L-Asparagine <=> L-Aspartate. L-Asparagine + H2O <=> L-Aspartate + Ammonia (R00485, EC 3.5.1.1). Catalysed by L-asparaginase: RTCIAT899_PC00580, RTCIAT899_PC03525.
ITP <=> IMP. ITP + H2O <=> IMP + Diphosphate (R00720, EC 3.6.1.66). Catalysed by XTP/dITP diphosphohydrolase: RTCIAT899_CH02235; nucleoside triphosphate diphosphatase: RTCIAT899_CH08700.
ITP <=> IDP. ATP + IDP <=> ADP + ITP (R00722, EC 2.7.4.6). Catalysed by nucleoside-diphosphate kinase: RTCIAT899_CH06255.
Ethanol <=> Acetaldehyde. Ethanol + NADP+ <=> Acetaldehyde + NADPH + H+ (R00746, EC 1.1.1.2). Catalysed by alcohol dehydrogenase (NADP+): RTCIAT899_CH10905.
Ethanol <=> Acetaldehyde. Ethanol + NAD+ <=> Acetaldehyde + NADH + H+ (R00754, EC 1.1.1.1). Catalysed by alcohol dehydrogenase: RTCIAT899_CH05160, RTCIAT899_PB00810; S-(hydroxymethyl)glutathione dehydrogenase / alcohol dehydrogenase: RTCIAT899_CH09520, RTCIAT899_PC05295; alcohol dehydrogenase, propanol-preferring: RTCIAT899_CH05160, RTCIAT899_PC08675.
Mannitol <=> D-Fructose. Mannitol + NAD+ <=> D-Fructose + NADH + H+ (R00868, EC 1.1.1.67). Catalysed by mannitol 2-dehydrogenase: RTCIAT899_CH15755.
D-Ribose <=> D-Ribose 5-phosphate. ATP + D-Ribose <=> ADP + D-Ribose 5-phosphate (R01051, EC 2.7.1.15). Catalysed by ribokinase: RTCIAT899_CH02475.
O-Acetyl-L-homoserine <=> L-Homocysteine. O-Acetyl-L-homoserine + Hydrogen sulfide <=> L-Homocysteine + Acetate (R01287, EC 2.5.1.49). Catalysed by O-acetylhomoserine (thiol)-lyase: RTCIAT899_CH06700.
Acyl-[acyl-carrier protein] <=> trans-2,3-Dehydroacyl-[acyl-carrier protein]. Acyl-[acyl-carrier protein] + NADP+ <=> trans-2,3-Dehydroacyl-[acyl-carrier protein] + NADPH + H+ (R01404, EC 1.3.1.10). Catalysed by enoyl-[acyl-carrier protein] reductase I: RTCIAT899_CH00540, RTCIAT899_CH04495.
5-Methylcytosine <=> Thymine. 5-Methylcytosine + H2O <=> Thymine + Ammonia (R01411, EC 3.5.4.1). Catalysed by cytosine/creatinine deaminase: RTCIAT899_PC01405, RTCIAT899_PC03580, RTCIAT899_PC06270.
1,4-beta-D-Xylan <=> D-Xylose. D-Xylose + 1,4-beta-D-Xylan <=> 1,4-beta-D-Xylan + H2O (R01433, EC 3.2.1.37). Catalysed by xylan 1,4-beta-xylosidase: RTCIAT899_CH10035.
D-Xylonate <=> 2-Dehydro-3-deoxy-D-xylonate. D-Xylonate <=> 2-Dehydro-3-deoxy-D-xylonate + H2O (R02429, EC 4.2.1.82). Catalysed by xylonate dehydratase: RTCIAT899_CH14110.
D-Xylose <=> D-Xylulose (R01432, EC 5.3.1.5). Catalysed by xylose isomerase: xylA.
Cob(I)alamin <=> Cobamide coenzyme. ATP + Cob(I)alamin <=> Triphosphate + Cobamide coenzyme (R01492, EC 2.5.1.17). Catalysed by cob(I)alamin adenosyltransferase: RTCIAT899_CH16330; cob(I)alamin adenosyltransferase: cobO.
Deoxycytidine <=> dCMP. dCMP + H2O <=> Deoxycytidine + Orthophosphate (R01664, EC 3.1.3.5, 3.1.3.89). Catalysed by 5'/3'-nucleotidase: surE; 5'-nucleotidase: RTCIAT899_CH05885; 5'-nucleotidase / UDP-sugar diphosphatase: RTCIAT899_CH15090.
Pyridoxal <=> Pyridoxine. Pyridoxine + NADP+ <=> Pyridoxal + NADPH + H+ (R01708, EC 1.1.1.65). Catalysed by pyridoxine 4-dehydrogenase: RTCIAT899_CH02665, RTCIAT899_CH03790.
Pyridoxal <=> Pyridoxamine. Pyridoxamine + H2O + Oxygen <=> Pyridoxal + Ammonia + Hydrogen peroxide (R01710, EC 1.4.3.5). Catalysed by pyridoxamine 5'-phosphate oxidase: pdxH.
Pyridoxal <=> Pyridoxine. Pyridoxine + Oxygen <=> Pyridoxal + Hydrogen peroxide (R01711, EC 1.4.3.5). Catalysed by pyridoxamine 5'-phosphate oxidase: pdxH.
(R)-S-Lactoylglutathione <=> (R)-Lactate. (R)-S-Lactoylglutathione + H2O <=> Glutathione + (R)-Lactate (R01736, EC 3.1.2.6). Catalysed by hydroxyacylglutathione hydrolase: RTCIAT899_CH12600, gloB (RTCIAT899_CH16445).
O-Acetyl-L-homoserine <=> L-Homoserine. Acetyl-CoA + L-Homoserine <=> CoA + O-Acetyl-L-homoserine (R01776, EC 2.3.1.31). Catalysed by homoserine O-succinyltransferase/O-acetyltransferase: metA.
Quinate <=> 3-Dehydroquinate. Quinate + NAD+ <=> 3-Dehydroquinate + NADH + H+ (R01872, EC 1.1.1.24). Catalysed by quinate/shikimate dehydrogenase (NAD+): RTCIAT899_PC05330, RTCIAT899_PC07925.
D-Glucosamine <=> D-Glucosamine 6-phosphate. ATP + D-Glucosamine <=> ADP + D-Glucosamine 6-phosphate (R01961, EC 2.7.1.8). Catalysed by glucosamine kinase: RTCIAT899_CH11655, RTCIAT899_PC03310.
O-Acetyl-L-homoserine <=> L-Homocysteine. O-Acetyl-L-homoserine + Thiosulfate + Thioredoxin + H+ <=> L-Homocysteine + Sulfite + Thioredoxin disulfide + Acetate (R02026). Catalysed by O-acetylhomoserine (thiol)-lyase: RTCIAT899_CH06700.
Imidazole-4-acetaldehyde <=> Imidazole-4-acetate. Imidazole-4-acetaldehyde + NAD+ + H2O <=> Imidazole-4-acetate + NADH + H+ (R04065, EC 1.2.1.3). Catalysed by aldehyde dehydrogenase (NAD+): RTCIAT899_PC00075, RTCIAT899_PC01250, RTCIAT899_PC06200, RTCIAT899_PC08335.
N-Methylhistamine <=> Methylimidazole acetaldehyde. N-Methylhistamine + H2O + Oxygen <=> Methylimidazole acetaldehyde + Ammonia + Hydrogen peroxide (R04674, EC 1.4.3.4). Catalysed by monoamine oxidase: RTCIAT899_CH15020, iaaM.
Mannitol <=> D-Mannitol 1-phosphate. D-Mannitol 1-phosphate + H2O <=> Mannitol + Orthophosphate (R02167, EC 3.1.3.22). Catalysed by mannitol-1-/sugar-/sorbitol-6-phosphatase: RTCIAT899_CH14730.
Nicotinamide-beta-riboside <=> Nicotinamide. Nicotinamide-beta-riboside + Orthophosphate <=> Nicotinamide + alpha-D-Ribose 1-phosphate (R02294, EC 2.4.2.1). Catalysed by purine-nucleoside phosphorylase: RTCIAT899_CH01275.
Nicotinamide-beta-riboside <=> Nicotinamide D-ribonucleotide. Nicotinamide D-ribonucleotide + H2O <=> Nicotinamide-beta-riboside + Orthophosphate (R02323, EC 3.1.3.5). Catalysed by 5'/3'-nucleotidase: surE; 5'-nucleotidase / UDP-sugar diphosphatase: RTCIAT899_CH15090.
Nicotinamide D-ribonucleotide <=> NAD+. NAD+ + H2O <=> AMP + Nicotinamide D-ribonucleotide (R00103, EC 3.6.1.22, 3.6.1.9). Catalysed by NAD+ diphosphatase: RTCIAT899_CH00655; nucleoside triphosphate diphosphatase: RTCIAT899_CH08700.
Nicotinamide D-ribonucleotide <=> NAD+. ATP + Nicotinamide D-ribonucleotide <=> Diphosphate + NAD+ (R00137, EC 2.7.7.18). Catalysed by nicotinate-nucleotide adenylyltransferase: nadD.
Nicotinamide D-ribonucleotide <=> Nicotinate D-ribonucleotide. Nicotinamide D-ribonucleotide + H2O <=> Nicotinate D-ribonucleotide + Ammonia (R02322, EC 3.5.1.42). Catalysed by nicotinamide-nucleotide amidase: RTCIAT899_CH08650.
L-Rhamnose <=> L-Rhamnulose (R02437, EC 5.3.1.14). Catalysed by L-rhamnose isomerase / sugar isomerase: rhaI (RTCIAT899_PC02900).
L-Rhamnonate <=> 2-Dehydro-3-deoxy-L-rhamnonate. L-Rhamnonate <=> 2-Dehydro-3-deoxy-L-rhamnonate + H2O (R03774, EC 4.2.1.90). Catalysed by L-rhamnonate dehydratase: RTCIAT899_CH16700.
Deoxycytidine <=> Deoxyuridine. Deoxycytidine + H2O <=> Deoxyuridine + Ammonia (R02485, EC 3.5.4.5). Catalysed by cytidine deaminase: cdd.
Deoxyuridine <=> dUMP. ATP + Deoxyuridine <=> ADP + dUMP (R02099, EC 2.7.1.21). Catalysed by thymidine kinase: tdk.
Deoxyuridine <=> dUMP. dUMP + H2O <=> Deoxyuridine + Orthophosphate (R02102, EC 3.1.3.5, 3.1.3.89). Catalysed by 5'/3'-nucleotidase: surE; 5'-nucleotidase: RTCIAT899_CH05885; 5'-nucleotidase / UDP-sugar diphosphatase: RTCIAT899_CH15090.
Deoxyuridine <=> Uracil. Deoxyuridine + Orthophosphate <=> Uracil + 2-Deoxy-D-ribose 1-phosphate (R02484, EC 2.4.2.4, 2.4.2.1). Catalysed by thymidine phosphorylase: deoA; purine-nucleoside phosphorylase: RTCIAT899_CH01275.
(R)-Lactaldehyde <=> Methylglyoxal. (R)-Lactaldehyde + NAD+ <=> Methylglyoxal + NADH + H+ (R02527, EC 1.1.1.79). Catalysed by glyoxylate/hydroxypyruvate reductase: RTCIAT899_CH01135, RTCIAT899_PC08325.
(R)-S-Lactoylglutathione <=> Methylglyoxal. (R)-S-Lactoylglutathione <=> Glutathione + Methylglyoxal (R02530, EC 4.4.1.5). Catalysed by lactoylglutathione lyase: RTCIAT899_CH02755, RTCIAT899_CH04655, RTCIAT899_CH08105, RTCIAT899_CH12910.
beta-D-Fructose 6-phosphate <=> alpha-D-Glucose 6-phosphate. alpha-D-Glucose 6-phosphate <=> beta-D-Fructose 6-phosphate (R02740, EC 5.3.1.9). Catalysed by glucose-6-phosphate isomerase: pgi.
2-Deoxy-D-ribose 1-phosphate <=> 2-Deoxy-D-ribose 5-phosphate (R02749, EC 5.4.2.7). Catalysed by phosphopentomutase: deoB.
2-Deoxy-D-ribose 5-phosphate <=> D-Glyceraldehyde 3-phosphate. 2-Deoxy-D-ribose 5-phosphate <=> D-Glyceraldehyde 3-phosphate + Acetaldehyde (R01066, EC 4.1.2.4). Catalysed by deoxyribose-phosphate aldolase: deoC (RTCIAT899_CH01280).
2-Deoxy-D-ribose 5-phosphate <=> Deoxyribose. 2-Deoxy-D-ribose 5-phosphate + ADP <=> Deoxyribose + ATP (R02750, EC 2.7.1.15). Catalysed by ribokinase: RTCIAT899_CH02475.
